Sterol Biosynthesis in an organism or community that the file does not name
Subsystem of CHCC4895 (Chrats-Melkonian/mi_cheese), a genome-scale metabolic model of an organism or community that the file does not name. It holds 6 reactions and 3 genes.
The model file names no subsystems; reactions are grouped by the subsystem or pathway that their identifiers have in BiGG, VMH, KEGG or MetaCyc, so a group may be only a fragment of its pathway.

reaction | equation | compartment | EC | gene rule | PMID
MEVK1: Mevalonate kinase  atp | ATP + R Mevalonate => ADP + H+ + R 5 Phosphomevalonate | cytosol | 2.7.1.36 | CHCC4895_ID_11_121 | -
PMEVK: Phosphomevalonate kinase | ATP + R 5 Phosphomevalonate => ADP + R 5 Diphosphomevalonate | cytosol | 2.7.4.2 | CHCC4895_ID_11_119 | -
DPMVD: Diphosphomevalonate decarboxylase | ATP + R 5 Diphosphomevalonate => ADP + CO2 + Isopentenyl diphosphate + Phosphate | cytosol | 4.1.1.33 | CHCC4895_ID_11_120 | -
MEVK2: Mevalonate kinase  ctp | CTP + R Mevalonate => CDP + H+ + R 5 Phosphomevalonate | cytosol | 2.7.1.36 | CHCC4895_ID_11_121 | -
MEVK3: Mevalonate kinase  gtp | GTP + R Mevalonate => GDP + H+ + R 5 Phosphomevalonate | cytosol | 2.7.1.36 | CHCC4895_ID_11_121 | -
MEVK4: Mevalonate kinase  utp | UTP + R Mevalonate => H+ + UDP + R 5 Phosphomevalonate | cytosol | 2.7.1.36 | CHCC4895_ID_11_121 | -

Genes: CHCC4895_ID_11_120, CHCC4895_ID_11_121, CHCC4895_ID_11_119